One subsystem of 1_base (AuReMe/MeneVal), a genome-scale metabolic model of an organism or community that the file does not name: 4 reactions and 9 genes.

1. N-acetylglucosamine-6-phosphate deacetylase
   H2O + N-acetyl-D-galactosamine 6-phosphate → D-galactosamine 6-phosphate + acetate  (cytosol)
   Genes: (c0752) or (c3892)

2. Putative tagatose-6-phosphate ketose/aldose isomerase
   D-galactosamine 6-phosphate + H2O → D-tagatofuranose 6-phosphate + ammonium  (cytosol)
   Genes: c3893

3. Putative tagatose 6-phosphate kinase agaZ
   D-tagatofuranose 6-phosphate + ATP → H+ + D-tagatofuranose 1,6-bisphosphate + ADP  (cytosol)
   Genes: (c3887) or (c2620)

4. Tagatose-bisphosphate aldolase gatY
   D-tagatofuranose 1,6-bisphosphate → D-glyceraldehyde 3-phosphate + glycerone phosphate  (cytosol)
   Genes: (c2621 and c4018) or (c3887) or (c2620) or (c3894) or (c4018) or (c4827) or (c2621)

Subsystem: N-acetyl-D-galactosamine degradation